A KEGG organism pathway
Organism: Saccharolobus sp. A20 (Prokaryotes > Archaea > Thermoproteota > Saccharolobus) (part 1 of 5)
Projected from a reference pathway through KEGG orthologs, so not all of it need apply to this organism.

Reaction sequence 1
1. Acetyl-CoA <=> Malonyl-CoA. ATP + Acetyl-CoA + HCO3- <=> ADP + Orthophosphate + Malonyl-CoA (R00742, EC 6.4.1.2). Catalysed by acetyl-CoA/propionyl-CoA carboxylase: BFU36_11000; acetyl-CoA/propionyl-CoA carboxylase: BFU36_10990; biotin carboxyl carrier protein: BFU36_10995.
2. Malonyl-CoA <=> 3-Oxopropanoate. 3-Oxopropanoate + CoA + NADP+ <=> Malonyl-CoA + NADPH + H+ (R00740, EC 1.2.1.75). Catalysed by malonyl-CoA/succinyl-CoA reductase (NADPH): BFU36_10310.
3. 3-Oxopropanoate <=> 3-Hydroxypropanoate. 3-Hydroxypropanoate + NADP+ <=> 3-Oxopropanoate + NADPH + H+ (R09289, EC 1.1.1.298). Catalysed by 3-hydroxypropionate dehydrogenase (NADP+): BFU36_02810.
4. 3-Hydroxypropanoate <=> 3-Hydroxypropionyl-CoA. 3-Hydroxypropionyl-CoA + Diphosphate + AMP <=> 3-Hydroxypropanoate + CoA + ATP (R09286, EC 6.2.1.36). Catalysed by 3-hydroxypropionyl-coenzyme A synthetase: BFU36_06065.
5. 3-Hydroxypropionyl-CoA <=> Propenoyl-CoA. 3-Hydroxypropionyl-CoA <=> Propenoyl-CoA + H2O (R03045, EC 4.2.1.116, 4.2.1.17). Catalysed by enoyl-CoA hydratase: BFU36_09220; 3-hydroxypropionyl-coenzyme A dehydratase: BFU36_02775.
6. Propenoyl-CoA <=> Propanoyl-CoA. Propanoyl-CoA + NADP+ <=> Propenoyl-CoA + NADPH + H+ (R00919, EC 1.3.1.84). Catalysed by acryloyl-coenzyme A reductase: BFU36_02155, BFU36_06670.
7. Propanoyl-CoA <=> (S)-Methylmalonyl-CoA. ATP + Propanoyl-CoA + HCO3- <=> ADP + Orthophosphate + (S)-Methylmalonyl-CoA (R01859, EC 6.4.1.3). Catalysed by acetyl-CoA/propionyl-CoA carboxylase: BFU36_11000; acetyl-CoA/propionyl-CoA carboxylase: BFU36_10990; biotin carboxyl carrier protein: BFU36_10995.
8. (S)-Methylmalonyl-CoA <=> (R)-Methylmalonyl-CoA. (R)-Methylmalonyl-CoA <=> (S)-Methylmalonyl-CoA (R02765, EC 5.1.99.1). Catalysed by methylmalonyl-CoA/ethylmalonyl-CoA epimerase: BFU36_10795.
9. (R)-Methylmalonyl-CoA <=> Succinyl-CoA (R00833, EC 5.4.99.2). Catalysed by methylmalonyl-CoA mutase, N-terminal domain: BFU36_10790; methylmalonyl-CoA mutase, C-terminal domain: BFU36_10140.
10. Succinyl-CoA <=> Succinate semialdehyde. Succinyl-CoA + NADPH + H+ <=> Succinate semialdehyde + NADP+ + CoA (R09280, EC 1.2.1.76). Catalysed by malonyl-CoA/succinyl-CoA reductase (NADPH): BFU36_10310; succinyl-CoA reductase: BFU36_00640.
11. Succinate semialdehyde <=> 4-Hydroxybutanoic acid. 4-Hydroxybutanoic acid + NADP+ <=> Succinate semialdehyde + H+ + NADPH (R09281, EC 1.1.1.-). Catalysed by succinate semialdehyde reductase (NADPH): BFU36_03450.
12. 4-Hydroxybutanoic acid <=> 4-Hydroxybutyryl-CoA. 4-Hydroxybutanoic acid + ATP + CoA <=> 4-Hydroxybutyryl-CoA + AMP + Diphosphate (R09279, EC 6.2.1.40). Catalysed by 4-hydroxybutyrate---CoA ligase (AMP-forming): BFU36_11215.
13. 4-Hydroxybutyryl-CoA <=> Crotonoyl-CoA. 4-Hydroxybutyryl-CoA <=> Crotonoyl-CoA + H2O (R10782, EC 4.2.1.120). Catalysed by 4-hydroxybutyryl-CoA dehydratase / vinylacetyl-CoA-Delta-isomerase: BFU36_06625, BFU36_11260.
14. Crotonoyl-CoA <=> (S)-3-Hydroxybutanoyl-CoA. (S)-3-Hydroxybutanoyl-CoA <=> Crotonoyl-CoA + H2O (R03026, EC 4.2.1.17). Catalysed by enoyl-CoA hydratase: BFU36_09220; enoyl-CoA hydratase / 3-hydroxyacyl-CoA dehydrogenase: BFU36_06585, BFU36_07040, BFU36_08050, BFU36_12710.
15. (S)-3-Hydroxybutanoyl-CoA <=> Acetoacetyl-CoA. (S)-3-Hydroxybutanoyl-CoA + NAD+ <=> Acetoacetyl-CoA + NADH + H+ (R01975, EC 1.1.1.35). Catalysed by enoyl-CoA hydratase / 3-hydroxyacyl-CoA dehydrogenase: BFU36_06585, BFU36_07040, BFU36_08050, BFU36_12710.
16. Acetoacetyl-CoA <=> Acetyl-CoA. 2 Acetyl-CoA <=> CoA + Acetoacetyl-CoA (R00238, EC 2.3.1.16, 2.3.1.9). Catalysed by acetyl-CoA C-acetyltransferase: BFU36_04405, BFU36_08040, BFU36_08255, BFU36_08260, BFU36_08745, BFU36_09215, BFU36_10570, BFU36_12715; acetyl-CoA acyltransferase: BFU36_06665.

Reaction sequence 2 (genes listed for only part of it)
1. Acetyl-CoA + Oxaloacetate <=> Citrate. Citrate + CoA <=> Acetyl-CoA + H2O + Oxaloacetate (R00351, EC 2.3.3.1). Catalysed by citrate synthase: BFU36_09420.
2. Citrate <=> Isocitrate. Citrate <=> cis-Aconitate + H2O (R01325, EC 4.2.1.3). Catalysed by aconitate hydratase: BFU36_01060. Then: Isocitrate <=> cis-Aconitate + H2O (R01900, EC 4.2.1.3). Catalysed by aconitate hydratase: BFU36_01060. Alternatively: Citrate <=> Isocitrate (R01324, EC 4.2.1.3). Catalysed by aconitate hydratase: BFU36_01060.
3. Isocitrate <=> 2-Oxoglutarate. Isocitrate + NADP+ <=> Oxalosuccinate + NADPH + H+ (R01899, EC 1.1.1.42). Catalysed by isocitrate dehydrogenase: BFU36_09635. Then: Oxalosuccinate <=> 2-Oxoglutarate + CO2 (R00268, EC 1.1.1.42). Catalysed by isocitrate dehydrogenase: BFU36_09635. Alternatively: Isocitrate + NADP+ <=> 2-Oxoglutarate + CO2 + NADPH + H+ (R00267, EC 1.1.1.42). Catalysed by isocitrate dehydrogenase: BFU36_09635.
4. 2-Oxoglutarate + Enzyme N6-(lipoyl)lysine => [Dihydrolipoyllysine-residue succinyltransferase] S-succinyldihydrolipoyllysine. Reaction R00621 then R03316 or R01700. No gene is listed for this step.
5. [Dihydrolipoyllysine-residue succinyltransferase] S-succinyldihydrolipoyllysine => Succinyl-CoA + Enzyme N6-(dihydrolipoyl)lysine. Reaction R02570. No gene is listed for this step.
6. Enzyme N6-(dihydrolipoyl)lysine <=> Enzyme N6-(lipoyl)lysine. Enzyme N6-(dihydrolipoyl)lysine + NAD+ <=> Enzyme N6-(lipoyl)lysine + NADH + H+ (R07618, EC 1.8.1.4). Catalysed by dihydrolipoyl dehydrogenase: BFU36_00940, BFU36_09505, BFU36_11465, BFU36_12325.
  Alternative to steps 4-5: 2-Oxoglutarate <=> Succinyl-CoA. 2 Reduced ferredoxin + Succinyl-CoA + CO2 + 2 H+ <=> 2 Oxidized ferredoxin + 2-Oxoglutarate + CoA (R01197, EC 1.2.7.11, 1.2.7.3). Catalysed by 2-oxoglutarate/2-oxoacid ferredoxin oxidoreductase subunit alpha: BFU36_11130; 2-oxoglutarate/2-oxoacid ferredoxin oxidoreductase subunit beta: BFU36_11135.
7. Succinyl-CoA <=> Succinate. ATP + Succinate + CoA <=> ADP + Orthophosphate + Succinyl-CoA (R00405, EC 6.2.1.5). Catalysed by succinyl-CoA synthetase alpha subunit: BFU36_08415; succinyl-CoA synthetase beta subunit: BFU36_08420.
8. Succinate <=> Fumarate. Quinone + Succinate <=> Hydroquinone + Fumarate (R02164, EC 1.3.5.1). Catalysed by succinate dehydrogenase flavoprotein subunit: BFU36_10445; succinate dehydrogenase iron-sulfur subunit: BFU36_10440; succinate dehydrogenase cytochrome b subunit: BFU36_10435; succinate dehydrogenase subunit D: BFU36_10430.
9. Fumarate <=> (S)-Malate. (S)-Malate <=> Fumarate + H2O (R01082, EC 4.2.1.2). Catalysed by fumarate hydratase, class II: BFU36_01195.
10. (S)-Malate <=> Oxaloacetate. (S)-Malate + NAD+ <=> Oxaloacetate + NADH + H+ (R00342, EC 1.1.1.37). Catalysed by malate dehydrogenase: BFU36_09440.

Reaction sequence 3
1. Oxaloacetate <=> Phosphoenolpyruvate. GTP + Oxaloacetate <=> GDP + Phosphoenolpyruvate + CO2 (R00431, EC 4.1.1.32). Catalysed by phosphoenolpyruvate carboxykinase (GTP): BFU36_11015. Alternatively: ITP + Oxaloacetate <=> IDP + Phosphoenolpyruvate + CO2 (R00726, EC 4.1.1.32). Catalysed by phosphoenolpyruvate carboxykinase (GTP): BFU36_11015.
2. Phosphoenolpyruvate <=> 2-Phospho-D-glycerate. 2-Phospho-D-glycerate <=> Phosphoenolpyruvate + H2O (R00658, EC 4.2.1.11). Catalysed by enolase 1/2/3: BFU36_02015.
3. 2-Phospho-D-glycerate <=> 3-Phospho-D-glycerate (R01518, EC 5.4.2.11, 5.4.2.12). Catalysed by 2,3-bisphosphoglycerate-dependent phosphoglycerate mutase: BFU36_10260; 2,3-bisphosphoglycerate-independent phosphoglycerate mutase: BFU36_03725.
4. 3-Phospho-D-glycerate <=> 3-Phospho-D-glyceroyl phosphate. ATP + 3-Phospho-D-glycerate <=> ADP + 3-Phospho-D-glyceroyl phosphate (R01512, EC 2.7.2.3). Catalysed by phosphoglycerate kinase: BFU36_04435.
5. 3-Phospho-D-glyceroyl phosphate <=> D-Glyceraldehyde 3-phosphate. D-Glyceraldehyde 3-phosphate + Orthophosphate + NAD+ <=> 3-Phospho-D-glyceroyl phosphate + NADH + H+ (R01061, EC 1.2.1.59). Catalysed by glyceraldehyde-3-phosphate dehydrogenase (NAD(P)+) (phosphorylating): BFU36_04430. Alternatively: D-Glyceraldehyde 3-phosphate + Orthophosphate + NADP+ <=> 3-Phospho-D-glyceroyl phosphate + NADPH + H+ (R01063, EC 1.2.1.59). Catalysed by glyceraldehyde-3-phosphate dehydrogenase (NAD(P)+) (phosphorylating): BFU36_04430.
6. D-Glyceraldehyde 3-phosphate <=> Glycerone phosphate (R01015, EC 5.3.1.1). Catalysed by triosephosphate isomerase (TIM): BFU36_09405.
7. Glycerone phosphate + D-Glyceraldehyde 3-phosphate <=> D-Fructose 1,6-bisphosphate. D-Fructose 1,6-bisphosphate <=> Glycerone phosphate + D-Glyceraldehyde 3-phosphate (R01068, EC 4.1.2.13). Catalysed by fructose 1,6-bisphosphate aldolase/phosphatase: BFU36_04865.
8. D-Fructose 1,6-bisphosphate <=> D-Fructose 6-phosphate. D-Fructose 1,6-bisphosphate + H2O <=> D-Fructose 6-phosphate + Orthophosphate (R00762, EC 3.1.3.11). Catalysed by fructose 1,6-bisphosphate aldolase/phosphatase: BFU36_04865.

Reaction sequence 4
1. ADP <=> dADP. dADP + Thioredoxin disulfide + H2O <=> Thioredoxin + ADP (R02017, EC 1.17.4.1). Catalysed by ribonucleoside-diphosphate reductase alpha chain: BFU36_01770; ribonucleoside-diphosphate reductase beta chain: BFU36_06655, BFU36_12690.
2. dADP <=> dATP. ATP + dADP <=> ADP + dATP (R01137, EC 2.7.4.6). Catalysed by nucleoside-diphosphate kinase: BFU36_04575.
3. New starting compound: GDP <=> dGDP. dGDP + Thioredoxin disulfide + H2O <=> GDP + Thioredoxin (R02019, EC 1.17.4.1). Catalysed by ribonucleoside-diphosphate reductase alpha chain: BFU36_01770; ribonucleoside-diphosphate reductase beta chain: BFU36_06655, BFU36_12690.
4. dGDP <=> dGTP. ATP + dGDP <=> ADP + dGTP (R01857, EC 2.7.4.6). Catalysed by nucleoside-diphosphate kinase: BFU36_04575.
5. New starting compound: CDP <=> dCDP. dCDP + Thioredoxin disulfide + H2O <=> Thioredoxin + CDP (R02024, EC 1.17.4.1). Catalysed by ribonucleoside-diphosphate reductase alpha chain: BFU36_01770; ribonucleoside-diphosphate reductase beta chain: BFU36_06655, BFU36_12690.
6. dCDP <=> dCTP. ATP + dCDP <=> ADP + dCTP (R02326, EC 2.7.4.6). Catalysed by nucleoside-diphosphate kinase: BFU36_04575.
7. New starting compound: UDP <=> dUDP. dUDP + Thioredoxin disulfide + H2O <=> Thioredoxin + UDP (R02018, EC 1.17.4.1). Catalysed by ribonucleoside-diphosphate reductase alpha chain: BFU36_01770; ribonucleoside-diphosphate reductase beta chain: BFU36_06655, BFU36_12690.
8. dUDP <=> dUTP. ATP + dUDP <=> ADP + dUTP (R02331, EC 2.7.4.6). Catalysed by nucleoside-diphosphate kinase: BFU36_04575.

Reaction sequence 5
1. D-Gluconic acid <=> 2-Dehydro-3-deoxy-D-gluconate. D-Gluconic acid <=> 2-Dehydro-3-deoxy-D-gluconate + H2O (R01538, EC 4.2.1.140). Catalysed by gluconate/galactonate dehydratase: BFU36_06085, BFU36_09035.
2. 2-Dehydro-3-deoxy-D-gluconate <=> 2-Dehydro-3-deoxy-6-phospho-D-gluconate. ATP + 2-Dehydro-3-deoxy-D-gluconate <=> ADP + 2-Dehydro-3-deoxy-6-phospho-D-gluconate (R01541, EC 2.7.1.178). Catalysed by 2-dehydro-3-deoxyglucono/galactono-kinase: BFU36_06095.
3. 2-Dehydro-3-deoxy-6-phospho-D-gluconate <=> D-Glyceraldehyde 3-phosphate + Pyruvate (R05605, EC 4.1.2.55). Catalysed by 2-dehydro-3-deoxy-phosphogluconate/2-dehydro-3-deoxy-6-phosphogalactonate aldolase: BFU36_06090.
4. New starting compound: D-Galactonate <=> 2-Dehydro-3-deoxy-D-galactonate. D-Galactonate <=> 2-Dehydro-3-deoxy-D-galactonate + H2O (R03033, EC 4.2.1.140). Catalysed by gluconate/galactonate dehydratase: BFU36_06085, BFU36_09035.
5. 2-Dehydro-3-deoxy-D-galactonate <=> 2-Dehydro-3-deoxy-6-phospho-D-galactonate. ATP + 2-Dehydro-3-deoxy-D-galactonate <=> ADP + 2-Dehydro-3-deoxy-6-phospho-D-galactonate (R03387, EC 2.7.1.178). Catalysed by 2-dehydro-3-deoxyglucono/galactono-kinase: BFU36_06095.
6. 2-Dehydro-3-deoxy-6-phospho-D-galactonate <=> D-Glyceraldehyde 3-phosphate. 2-Dehydro-3-deoxy-6-phospho-D-galactonate <=> Pyruvate + D-Glyceraldehyde 3-phosphate (R01064, EC 4.1.2.55). Catalysed by 2-dehydro-3-deoxy-phosphogluconate/2-dehydro-3-deoxy-6-phosphogalactonate aldolase: BFU36_06090.
7. D-Glyceraldehyde 3-phosphate <=> 3-Phospho-D-glycerate. D-Glyceraldehyde 3-phosphate + NADP+ + H2O <=> 3-Phospho-D-glycerate + NADPH + H+ (R01058, EC 1.2.1.90). Catalysed by glyceraldehyde-3-phosphate dehydrogenase [NAD(P)+]: BFU36_06100. Alternatively: D-Glyceraldehyde 3-phosphate + NAD+ + H2O <=> 3-Phospho-D-glycerate + NADH + H+ (R10860, EC 1.2.1.90). Catalysed by glyceraldehyde-3-phosphate dehydrogenase [NAD(P)+]: BFU36_06100.

Reaction sequence 6
1. Phosphoenolpyruvate + D-Erythrose 4-phosphate <=> 2-Dehydro-3-deoxy-D-arabino-heptonate 7-phosphate. Phosphoenolpyruvate + D-Erythrose 4-phosphate + H2O <=> 2-Dehydro-3-deoxy-D-arabino-heptonate 7-phosphate + Orthophosphate (R01826, EC 2.5.1.54). Catalysed by 3-deoxy-7-phosphoheptulonate synthase: BFU36_04305.
2. 2-Dehydro-3-deoxy-D-arabino-heptonate 7-phosphate <=> 3-Dehydroquinate. 2-Dehydro-3-deoxy-D-arabino-heptonate 7-phosphate <=> 3-Dehydroquinate + Orthophosphate (R03083, EC 4.2.3.4). Catalysed by 3-dehydroquinate synthase: BFU36_04300.
3. 3-Dehydroquinate <=> 3-Dehydroshikimate. 3-Dehydroquinate <=> 3-Dehydroshikimate + H2O (R03084, EC 4.2.1.10). Catalysed by 3-dehydroquinate dehydratase I: BFU36_11290.
4. 3-Dehydroshikimate <=> Shikimate. Shikimate + NADP+ <=> 3-Dehydroshikimate + NADPH + H+ (R02413, EC 1.1.1.25). Catalysed by shikimate dehydrogenase: aroE (BFU36_04295).
5. Shikimate <=> Shikimate 3-phosphate. ATP + Shikimate <=> ADP + Shikimate 3-phosphate (R02412, EC 2.7.1.71). Catalysed by shikimate kinase: BFU36_04285.
6. Shikimate 3-phosphate <=> 5-O-(1-Carboxyvinyl)-3-phosphoshikimate. Phosphoenolpyruvate + Shikimate 3-phosphate <=> Orthophosphate + 5-O-(1-Carboxyvinyl)-3-phosphoshikimate (R03460, EC 2.5.1.19). Catalysed by 3-phosphoshikimate 1-carboxyvinyltransferase: BFU36_04280.
7. 5-O-(1-Carboxyvinyl)-3-phosphoshikimate <=> Chorismate. 5-O-(1-Carboxyvinyl)-3-phosphoshikimate <=> Chorismate + Orthophosphate (R01714, EC 4.2.3.5). Catalysed by chorismate synthase: BFU36_04290.

Reaction sequence 7
1. Chorismate <=> Anthranilate. Chorismate + Ammonia <=> Anthranilate + Pyruvate + H2O (R00985, EC 4.1.3.27). Catalysed by anthranilate synthase component I: BFU36_01920; anthranilate synthase component II: BFU36_01925. Alternatively: Chorismate + L-Glutamine <=> Anthranilate + Pyruvate + L-Glutamate (R00986, EC 4.1.3.27). Catalysed by anthranilate synthase component I: BFU36_01920; anthranilate synthase component II: BFU36_01925.
2. Anthranilate <=> N-(5-Phospho-D-ribosyl)anthranilate. N-(5-Phospho-D-ribosyl)anthranilate + Diphosphate <=> Anthranilate + 5-Phospho-alpha-D-ribose 1-diphosphate (R01073, EC 2.4.2.18). Catalysed by anthranilate phosphoribosyltransferase: BFU36_01910.
3. N-(5-Phospho-D-ribosyl)anthranilate <=> 1-(2-Carboxyphenylamino)-1-deoxy-D-ribulose 5-phosphate (R03509, EC 5.3.1.24). Catalysed by phosphoribosylanthranilate isomerase: BFU36_01915.
4. 1-(2-Carboxyphenylamino)-1-deoxy-D-ribulose 5-phosphate <=> Indoleglycerol phosphate. 1-(2-Carboxyphenylamino)-1-deoxy-D-ribulose 5-phosphate <=> Indoleglycerol phosphate + CO2 + H2O (R03508, EC 4.1.1.48). Catalysed by indole-3-glycerol phosphate synthase: BFU36_01930.
5. Indoleglycerol phosphate <=> L-Tryptophan. L-Serine + Indoleglycerol phosphate <=> L-Tryptophan + D-Glyceraldehyde 3-phosphate + H2O (R02722, EC 4.2.1.20). Catalysed by tryptophan synthase alpha chain: BFU36_01905; tryptophan synthase beta chain: BFU36_00770, BFU36_01900.

Reaction sequence 8
1. Acetyl-CoA + Oxaloacetate <=> Citrate. Reaction R00351 (BFU36_09420), as in step 1 of reaction sequence 2.
2. Citrate <=> cis-Aconitate. Reaction R01325 (BFU36_01060), as in step 2 of reaction sequence 2.
3. cis-Aconitate <=> Isocitrate. Reaction R01900 (BFU36_01060), as in step 2 of reaction sequence 2.
4. Isocitrate <=> Glyoxylate. Isocitrate <=> Succinate + Glyoxylate (R00479, EC 4.1.3.1). Catalysed by isocitrate/methylisocitrate lyase: BFU36_12750.
5. Acetyl-CoA + Glyoxylate <=> (S)-Malate. (S)-Malate + CoA <=> Acetyl-CoA + H2O + Glyoxylate (R00472, EC 2.3.3.9). Catalysed by malate synthase: BFU36_12745.
6. (S)-Malate <=> Oxaloacetate. Reaction R00342 (BFU36_09440), as in step 10 of reaction sequence 2.

Reaction sequence 9
1. L-Aspartate <=> 4-Phospho-L-aspartate. ATP + L-Aspartate <=> ADP + 4-Phospho-L-aspartate (R00480, EC 2.7.2.4). Catalysed by aspartate kinase: BFU36_01860.
2. 4-Phospho-L-aspartate <=> L-Aspartate 4-semialdehyde. L-Aspartate 4-semialdehyde + Orthophosphate + NADP+ <=> 4-Phospho-L-aspartate + NADPH + H+ (R02291, EC 1.2.1.11). Catalysed by aspartate-semialdehyde dehydrogenase: BFU36_01855.
3. L-Aspartate 4-semialdehyde <=> L-Homoserine. L-Homoserine + NAD+ <=> L-Aspartate 4-semialdehyde + NADH + H+ (R01773, EC 1.1.1.3). Catalysed by homoserine dehydrogenase: BFU36_02760. Alternatively: L-Homoserine + NADP+ <=> L-Aspartate 4-semialdehyde + NADPH + H+ (R01775, EC 1.1.1.3). Catalysed by homoserine dehydrogenase: BFU36_02760.
4. L-Homoserine <=> O-Phospho-L-homoserine. ATP + L-Homoserine <=> ADP + O-Phospho-L-homoserine (R01771, EC 2.7.1.39). Catalysed by homoserine kinase: BFU36_10540.
5. O-Phospho-L-homoserine <=> L-Threonine. O-Phospho-L-homoserine + H2O <=> L-Threonine + Orthophosphate (R01466, EC 4.2.3.1). Catalysed by threonine synthase: BFU36_01865, BFU36_03415.

Reaction sequence 10 (genes listed for only part of it)
1. Geranylgeranyl diphosphate <=> Prephytoene diphosphate. 2 Geranylgeranyl diphosphate <=> Diphosphate + Prephytoene diphosphate (R02065, EC 2.5.1.32). Catalysed by 15-cis-phytoene synthase: BFU36_07015.
2. Prephytoene diphosphate <=> 15-cis-Phytoene. Prephytoene diphosphate <=> Diphosphate + 15-cis-Phytoene (R04218, EC 2.5.1.32). Catalysed by 15-cis-phytoene synthase: BFU36_07015.
3. 15-cis-Phytoene <=> 15,9'-dicis-Phytofluene. Reaction R09653. No gene is listed for this step.
4. 15,9'-dicis-Phytofluene <=> 9,15,9'-tricis-zeta-Carotene. Reaction R09654. No gene is listed for this step.
5. 9,15,9'-tricis-zeta-Carotene <=> 9,9'-dicis-zeta-Carotene. Reaction R09655. No gene is listed for this step.
6. 9,9'-dicis-zeta-Carotene <=> 7,9,9'-tricis-Neurosporene. Reaction R09656. No gene is listed for this step.
7. 7,9,9'-tricis-Neurosporene <=> 7,9,7',9'-tetracis-Lycopene. Reaction R09658. No gene is listed for this step.
8. 7,9,7',9'-tetracis-Lycopene <=> Lycopene. Reaction R07512. No gene is listed for this step.
9. From the product of step 2: 15-cis-Phytoene <=> all-trans-Phytofluene. 15-cis-Phytoene + Acceptor <=> all-trans-Phytofluene + Reduced acceptor (R09692, EC 1.3.99.28, 1.3.99.29, 1.3.99.31). Catalysed by phytoene desaturase: BFU36_07025.
10. all-trans-Phytofluene <=> all-trans-zeta-Carotene. all-trans-Phytofluene + Acceptor <=> all-trans-zeta-Carotene + Reduced acceptor (R04787, EC 1.3.99.28, 1.3.99.29, 1.3.99.31). Catalysed by phytoene desaturase: BFU36_07025.
11. all-trans-zeta-Carotene <=> all-trans-Neurosporene. all-trans-zeta-Carotene + Reduced acceptor + Oxygen <=> all-trans-Neurosporene + 2 H2O + Acceptor (R04798, EC 1.3.99.26, 1.3.99.28, 1.3.99.31). Catalysed by phytoene desaturase: BFU36_07025.
12. all-trans-Neurosporene <=> Lycopene. all-trans-Neurosporene + Reduced acceptor + Oxygen <=> Lycopene + Acceptor + 2 H2O (R04800, EC 1.3.99.26, 1.3.99.31). Catalysed by phytoene desaturase: BFU36_07025.

Reaction sequence 11
1. L-2-Aminoadipate <=> LysW-gamma-L-alpha-aminoadipate. L-2-Aminoadipate + alpha-Aminoadipate carrier protein LysW + ATP <=> LysW-gamma-L-alpha-aminoadipate + ADP + Orthophosphate (R09775, EC 6.3.2.43). Catalysed by [lysine-biosynthesis-protein LysW]---L-2-aminoadipate ligase: BFU36_05140.
2. LysW-gamma-L-alpha-aminoadipate <=> LysW-gamma-L-alpha-aminoadipyl 6-phosphate. LysW-gamma-L-alpha-aminoadipate + ATP <=> LysW-gamma-L-alpha-aminoadipyl 6-phosphate + ADP (R09776, EC 2.7.2.17). Catalysed by [amino group carrier protein]-L-2-aminoadipate/L-glutamate 6-kinase: BFU36_05155.
3. LysW-gamma-L-alpha-aminoadipyl 6-phosphate <=> LysW-gamma-L-alpha-aminoadipate 6-semialdehyde. LysW-gamma-L-alpha-aminoadipyl 6-phosphate + NADPH + H+ <=> LysW-gamma-L-alpha-aminoadipate 6-semialdehyde + NADP+ + Orthophosphate (R09777, EC 1.2.1.103). Catalysed by [amino group carrier protein]-6-phospho-L-2-aminoadipate/5-phospho-L-glutamate reductase: BFU36_05160.
4. LysW-gamma-L-alpha-aminoadipate 6-semialdehyde <=> LysW-gamma-L-lysine. LysW-gamma-L-alpha-aminoadipate 6-semialdehyde + L-Glutamate <=> LysW-gamma-L-lysine + 2-Oxoglutarate (R09778, EC 2.6.1.118). Catalysed by [amino-group carrier protein]-gamma-(L-lysyl/L-ornithyl)-L-glutamate aminotransferase: BFU36_05135.
5. LysW-gamma-L-lysine <=> L-Lysine. LysW-gamma-L-lysine + H2O <=> L-Lysine + alpha-Aminoadipate carrier protein LysW (R09779, EC 3.5.1.130). Catalysed by [amino group carrier protein]-lysine/ornithine hydrolase: BFU36_05130.

Reaction sequence 12
1. UMP <=> UDP. ATP + UMP <=> ADP + UDP (R00158, EC 2.7.4.22). Catalysed by uridylate kinase: BFU36_01540.
2. UDP <=> UTP. ATP + UDP <=> ADP + UTP (R00156, EC 2.7.4.6). Catalysed by nucleoside-diphosphate kinase: BFU36_04575.
3. UTP <=> CTP. ATP + UTP + Ammonia <=> ADP + Orthophosphate + CTP (R00571, EC 6.3.4.2). Catalysed by CTP synthase: BFU36_04905. Alternatively: ATP + UTP + L-Glutamine + H2O <=> ADP + Orthophosphate + CTP + L-Glutamate (R00573, EC 6.3.4.2). Catalysed by CTP synthase: BFU36_04905.
4. CTP <=> CDP. ATP + CDP <=> ADP + CTP (R00570, EC 2.7.4.6). Catalysed by nucleoside-diphosphate kinase: BFU36_04575.

Reaction sequence 13
1. D-Gluconic acid <=> 2-Dehydro-3-deoxy-D-gluconate. Reaction R01538 (BFU36_06085, BFU36_09035), as in step 1 of reaction sequence 5.
2. 2-Dehydro-3-deoxy-D-gluconate <=> D-Glyceraldehyde + Pyruvate (R08570, EC 4.1.2.55). Catalysed by 2-dehydro-3-deoxy-phosphogluconate/2-dehydro-3-deoxy-6-phosphogalactonate aldolase: BFU36_06090.
3. New starting compound: D-Galactonate <=> 2-Dehydro-3-deoxy-D-galactonate. Reaction R03033 (BFU36_06085, BFU36_09035), as in step 4 of reaction sequence 5.
4. 2-Dehydro-3-deoxy-D-galactonate <=> D-Glyceraldehyde + Pyruvate. 2-Dehydro-3-deoxy-D-galactonate <=> Pyruvate + D-Glyceraldehyde (R10616, EC 4.1.2.55). Catalysed by 2-dehydro-3-deoxy-phosphogluconate/2-dehydro-3-deoxy-6-phosphogalactonate aldolase: BFU36_06090.
5. D-Glyceraldehyde <=> D-Glycerate. D-Glyceraldehyde + H2O + Acceptor <=> D-Glycerate + Reduced acceptor (R10324, EC 1.2.99.8). Catalysed by glyceraldehyde dehydrogenase large subunit: BFU36_09145; glyceraldehyde dehydrogenase medium subunit: BFU36_09155; glyceraldehyde dehydrogenase small subunit: BFU36_09150.

Reaction sequence 14
1. L-Glutamate <=> LysW-L-glutamate. L-Glutamate + alpha-Aminoadipate carrier protein LysW + ATP <=> LysW-L-glutamate + ADP + Orthophosphate (R10929, EC 6.3.2.60). Catalysed by glutamate---[amino group carrier protein] ligase: BFU36_02820.
2. LysW-L-glutamate <=> LysW-L-glutamyl 5-phosphate. LysW-L-glutamate + ATP <=> LysW-L-glutamyl 5-phosphate + ADP (R10930, EC 2.7.2.19). Catalysed by [amino group carrier protein]-L-2-aminoadipate/L-glutamate 6-kinase: BFU36_05155.
3. LysW-L-glutamyl 5-phosphate <=> LysW-L-glutamate 5-semialdehyde. LysW-L-glutamyl 5-phosphate + NADPH + H+ <=> LysW-L-glutamate 5-semialdehyde + NADP+ + Orthophosphate (R10931, EC 1.2.1.106). Catalysed by [amino group carrier protein]-6-phospho-L-2-aminoadipate/5-phospho-L-glutamate reductase: BFU36_05160.
4. LysW-L-glutamate 5-semialdehyde <=> LysW-L-ornithine. LysW-L-glutamate 5-semialdehyde + L-Glutamate <=> LysW-L-ornithine + 2-Oxoglutarate (R10932, EC 2.6.1.-). Catalysed by [amino-group carrier protein]-gamma-(L-lysyl/L-ornithyl)-L-glutamate aminotransferase: BFU36_05135.
5. LysW-L-ornithine <=> L-Ornithine. LysW-L-ornithine + H2O <=> L-Ornithine + alpha-Aminoadipate carrier protein LysW (R10933, EC 3.5.1.132). Catalysed by [amino group carrier protein]-lysine/ornithine hydrolase: BFU36_05130.

Reaction sequence 15
1. GTP <=> (8S)-3',8-Cyclo-7,8-dihydroguanosine 5'-triphosphate. GTP + S-Adenosyl-L-methionine + Reduced acceptor <=> (8S)-3',8-Cyclo-7,8-dihydroguanosine 5'-triphosphate + 5'-Deoxyadenosine + L-Methionine + Acceptor (R09394, EC 4.1.99.22). Catalysed by GTP 3',8-cyclase: BFU36_04020.
2. (8S)-3',8-Cyclo-7,8-dihydroguanosine 5'-triphosphate <=> Precursor Z. (8S)-3',8-Cyclo-7,8-dihydroguanosine 5'-triphosphate + H2O <=> Precursor Z + Diphosphate (R11372, EC 4.6.1.17). Catalysed by cyclic pyranopterin monophosphate synthase: BFU36_02185.
3. Precursor Z <=> Molybdopterin. Precursor Z + 2 Thiocarboxy-[sulfur-carrier protein] <=> Molybdopterin + 2 Sulfur-carrier protein (R09395, EC 2.8.1.12). Catalysed by MoaE-MoaD fusion protein: BFU36_10650.
4. Molybdopterin <=> Adenylated molybdopterin. ATP + Molybdopterin <=> Diphosphate + Adenylated molybdopterin (R09726, EC 2.7.7.75). Catalysed by molybdopterin adenylyltransferase: BFU36_05750.
5. Adenylated molybdopterin <=> Molybdoenzyme molybdenum cofactor. Adenylated molybdopterin + Molybdate <=> Molybdoenzyme molybdenum cofactor + AMP + H2O (R09735, EC 2.10.1.1). Catalysed by molybdopterin molybdotransferase: BFU36_02685.

Reaction sequence 16 (genes listed for only part of it)
1. Glycine + NAD+ <=> ADP-5-ethyl-4-methylthiazole-2-carboxylate. NAD+ + Glycine + Hydrogen sulfide <=> Nicotinamide + ADP-5-ethyl-4-methylthiazole-2-carboxylate + 3 H2O (R12026, EC 2.4.2.59). Catalysed by sulfide-dependent adenosine diphosphate thiazole synthase: BFU36_03640.
2. ADP-5-ethyl-4-methylthiazole-2-carboxylate <=> 2-(2-Carboxy-4-methylthiazol-5-yl)ethyl phosphate. Reaction R10711. No gene is listed for this step.
3. New starting compound: Aminoimidazole ribotide <=> 4-Amino-2-methyl-5-(phosphooxymethyl)pyrimidine. Aminoimidazole ribotide + S-Adenosyl-L-methionine <=> 4-Amino-2-methyl-5-(phosphooxymethyl)pyrimidine + 5'-Deoxyadenosine + L-Methionine + Formate + CO (R03472, EC 4.1.99.17). Catalysed by phosphomethylpyrimidine synthase: BFU36_07785.
4. 4-Amino-2-methyl-5-(phosphooxymethyl)pyrimidine <=> 4-Amino-5-hydroxymethyl-2-methylpyrimidine diphosphate. ATP + 4-Amino-2-methyl-5-(phosphooxymethyl)pyrimidine <=> ADP + 4-Amino-5-hydroxymethyl-2-methylpyrimidine diphosphate (R04509, EC 2.7.4.7). Catalysed by hydroxymethylpyrimidine kinase / phosphomethylpyrimidine kinase / thiamine-phosphate diphosphorylase: BFU36_10645.
5. 4-Amino-5-hydroxymethyl-2-methylpyrimidine diphosphate + 2-(2-Carboxy-4-methylthiazol-5-yl)ethyl phosphate <=> Thiamin monophosphate. 4-Amino-5-hydroxymethyl-2-methylpyrimidine diphosphate + 2-(2-Carboxy-4-methylthiazol-5-yl)ethyl phosphate <=> Thiamin monophosphate + Diphosphate + CO2 (R10712, EC 2.5.1.3). Catalysed by hydroxymethylpyrimidine kinase / phosphomethylpyrimidine kinase / thiamine-phosphate diphosphorylase: BFU36_10645; thiamine-phosphate diphosphorylase: BFU36_05660.
6. Thiamin monophosphate <=> Thiamin diphosphate. ATP + Thiamin monophosphate <=> ADP + Thiamin diphosphate (R00617, EC 2.7.4.16). Catalysed by thiamine-monophosphate kinase: BFU36_04615.

Reaction sequence 17
1. D-Fructose 6-phosphate <=> D-Glucosamine 6-phosphate. L-Glutamine + D-Fructose 6-phosphate <=> L-Glutamate + D-Glucosamine 6-phosphate (R00768, EC 2.6.1.16). Catalysed by glutamine---fructose-6-phosphate transaminase (isomerizing): BFU36_03935, BFU36_08990.
2. D-Glucosamine 6-phosphate <=> D-Galactosamine 6-phosphate (R12220, EC 5.1.3.42). Catalysed by D-glucosamine-6-phosphate 4-epimerase: BFU36_10060.
3. D-Galactosamine 6-phosphate <=> alpha-D-Galactosamine 1-phosphate (R12221, EC 5.4.2.13). Catalysed by phosphogalactosamine/phosphoglucosamine mutase: BFU36_04880.
4. alpha-D-Galactosamine 1-phosphate <=> N-Acetyl-alpha-D-galactosamine 1-phosphate. Acetyl-CoA + alpha-D-Galactosamine 1-phosphate <=> CoA + N-Acetyl-alpha-D-galactosamine 1-phosphate (R12242, EC 2.3.1.276). Catalysed by UDP-N-acetylglucosamine diphosphorylase / glucose-1-phosphate thymidylyltransferase / UDP-N-acetylgalactosamine diphosphorylase / glucosamine-1-phosphate N-acetyltransferase / galactosamine-1-phosphate N-acetyltransferase: BFU36_02350.
5. N-Acetyl-alpha-D-galactosamine 1-phosphate <=> UDP-N-acetyl-D-galactosamine. UTP + N-Acetyl-alpha-D-galactosamine 1-phosphate <=> Diphosphate + UDP-N-acetyl-D-galactosamine (R10183, EC 2.7.7.83). Catalysed by UDP-N-acetylglucosamine diphosphorylase / glucose-1-phosphate thymidylyltransferase / UDP-N-acetylgalactosamine diphosphorylase / glucosamine-1-phosphate N-acetyltransferase / galactosamine-1-phosphate N-acetyltransferase: BFU36_02350.

Reaction sequence 18
1. IMP <=> N6-(1,2-Dicarboxyethyl)-AMP. GTP + IMP + L-Aspartate <=> GDP + Orthophosphate + N6-(1,2-Dicarboxyethyl)-AMP (R01135, EC 6.3.4.4). Catalysed by adenylosuccinate synthase: BFU36_04640.
2. N6-(1,2-Dicarboxyethyl)-AMP <=> AMP. N6-(1,2-Dicarboxyethyl)-AMP <=> Fumarate + AMP (R01083, EC 4.3.2.2). Catalysed by adenylosuccinate lyase: BFU36_04625.
3. AMP <=> ADP. ATP + AMP <=> 2 ADP (R00127, EC 2.7.4.3). Catalysed by adenylate kinase: BFU36_02585; adenylate kinase: BFU36_03505.
4. ADP <=> ATP. ATP + NDP <=> ADP + Nucleoside triphosphate (R00331, EC 2.7.4.6). Catalysed by nucleoside-diphosphate kinase: BFU36_04575.

Reaction sequence 19
1. Glycine + Lipoylprotein <=> [Protein]-S8-aminomethyldihydrolipoyllysine + CO2 (R03425, EC 1.4.4.2). Catalysed by glycine cleavage system P protein (glycine dehydrogenase) subunit 1: BFU36_02040; glycine cleavage system P protein (glycine dehydrogenase) subunit 2: BFU36_02035.
2. [Protein]-S8-aminomethyldihydrolipoyllysine + Tetrahydrofolate <=> Dihydrolipoylprotein + 5,10-Methylenetetrahydrofolate + Ammonia (R04125, EC 2.1.2.10). Catalysed by glycine cleavage system T protein (aminomethyltransferase): BFU36_02045.

This pathway is Metabolic pathways - Saccharolobus sp. A20.
KEGG pathway sula01100
Class: Pathway map
